One subsystem of ecModel (SysBioChalmers/EnzymeConstrained_humanModels), a genome-scale metabolic model of Homo sapiens: 194 reactions and 64 genes (part 2 of 2).

reaction | equation | compartment | EC | gene rule | PMID
(arm) | (alpha-D-mannosyl)7-beta-D-mannosyl-diacetylchitobiosyl-L-asparagine, isoform C (protein) + H2O → pmet_HMR_7314 | Golgi apparatus | - | MAN1A1 or MAN1B1 or MAN1A2 | -
(No1) | 7.5075e-05 prot_P33908 [extracellular] + pmet_HMR_7314 [Golgi apparatus] → (alpha-D-mannosyl)6-beta-D-mannosyl-diacetylchitobiosyl-L-asparagine (protein) (C) [Golgi apparatus] + mannose [Golgi apparatus] | several | - | MAN1A1 | -
(No2) | 7.5075e-05 prot_Q9UKM7 [extracellular] + pmet_HMR_7314 [Golgi apparatus] → (alpha-D-mannosyl)6-beta-D-mannosyl-diacetylchitobiosyl-L-asparagine (protein) (C) [Golgi apparatus] + mannose [Golgi apparatus] | several | - | MAN1B1 | -
(No3) | 7.5075e-05 prot_O60476 [extracellular] + pmet_HMR_7314 [Golgi apparatus] → (alpha-D-mannosyl)6-beta-D-mannosyl-diacetylchitobiosyl-L-asparagine (protein) (C) [Golgi apparatus] + mannose [Golgi apparatus] | several | - | MAN1A2 | -
(No2) | 7.5075e-05 prot_Q9UKM7 [extracellular] + pmet_HMR_7309 [Golgi apparatus] → (alpha-D-mannosyl)7-beta-D-mannosyl-diacetylchitobiosyl-L-asparagine, isoform C (protein) [Golgi apparatus] + mannose [Golgi apparatus] | several | - | MAN1B1 | -
(No3) | 7.5075e-05 prot_O60476 [extracellular] + pmet_HMR_7309 [Golgi apparatus] → (alpha-D-mannosyl)7-beta-D-mannosyl-diacetylchitobiosyl-L-asparagine, isoform C (protein) [Golgi apparatus] + mannose [Golgi apparatus] | several | - | MAN1A2 | -
(arm) | (alpha-D-mannosyl)7-beta-D-mannosyl-diacetylchitobiosyl-L-asparagine, isoform B (protein) + H2O → pmet_HMR_7311 | Golgi apparatus | - | MAN1A1 or MAN1B1 or MAN1A2 | -
(No1) | 7.5075e-05 prot_P33908 [extracellular] + pmet_HMR_7311 [Golgi apparatus] → (alpha-D-mannosyl)6-beta-D-mannosyl-diacetylchitobiosyl-L-asparagine (protein) (B1) [Golgi apparatus] + mannose [Golgi apparatus] | several | - | MAN1A1 | -
(arm) | (alpha-D-mannosyl)6-beta-D-mannosyl-diacetylchitobiosyl-L-asparagine (protein) (B1) + H2O → pmet_HMR_7316 | Golgi apparatus | - | MAN1A1 or MAN1B1 or MAN1A2 | -
(No1) | 7.5075e-05 prot_P33908 [extracellular] + pmet_HMR_7316 [Golgi apparatus] → (alpha-D-mannosyl)5-beta-D-mannosyl-diacetylchitobiosyl-L-asparagine (protein) (B1) [Golgi apparatus] + mannose [Golgi apparatus] | several | - | MAN1A1 | -
(arm) | (alpha-D-mannosyl)5-beta-D-mannosyl-diacetylchitobiosyl-L-asparagine (protein) (B1) + H2O → pmet_HMR_7321 | Golgi apparatus | - | MAN1A1 or MAN1B1 or MAN1A2 | -
(No1) | 7.5075e-05 prot_P33908 [extracellular] + pmet_HMR_7321 [Golgi apparatus] → (alpha-D-mannosyl)4-beta-D-mannosyl-diacetylchitobiosyl-L-asparagine (protein) [Golgi apparatus] + mannose [Golgi apparatus] | several | - | MAN1A1 | -
(No2) | 7.5075e-05 prot_Q9UKM7 [extracellular] + pmet_HMR_7321 [Golgi apparatus] → (alpha-D-mannosyl)4-beta-D-mannosyl-diacetylchitobiosyl-L-asparagine (protein) [Golgi apparatus] + mannose [Golgi apparatus] | several | - | MAN1B1 | -
(No3) | 7.5075e-05 prot_O60476 [extracellular] + pmet_HMR_7321 [Golgi apparatus] → (alpha-D-mannosyl)4-beta-D-mannosyl-diacetylchitobiosyl-L-asparagine (protein) [Golgi apparatus] + mannose [Golgi apparatus] | several | - | MAN1A2 | -
(No2) | 7.5075e-05 prot_Q9UKM7 [extracellular] + pmet_HMR_7316 [Golgi apparatus] → (alpha-D-mannosyl)5-beta-D-mannosyl-diacetylchitobiosyl-L-asparagine (protein) (B1) [Golgi apparatus] + mannose [Golgi apparatus] | several | - | MAN1B1 | -
(No3) | 7.5075e-05 prot_O60476 [extracellular] + pmet_HMR_7316 [Golgi apparatus] → (alpha-D-mannosyl)5-beta-D-mannosyl-diacetylchitobiosyl-L-asparagine (protein) (B1) [Golgi apparatus] + mannose [Golgi apparatus] | several | - | MAN1A2 | -
(No2) | 7.5075e-05 prot_Q9UKM7 [extracellular] + pmet_HMR_7311 [Golgi apparatus] → (alpha-D-mannosyl)6-beta-D-mannosyl-diacetylchitobiosyl-L-asparagine (protein) (B1) [Golgi apparatus] + mannose [Golgi apparatus] | several | - | MAN1B1 | -
(No3) | 7.5075e-05 prot_O60476 [extracellular] + pmet_HMR_7311 [Golgi apparatus] → (alpha-D-mannosyl)6-beta-D-mannosyl-diacetylchitobiosyl-L-asparagine (protein) (B1) [Golgi apparatus] + mannose [Golgi apparatus] | several | - | MAN1A2 | -
(arm) | (alpha-D-mannosyl)7-beta-D-mannosyl-diacetylchitobiosyl-L-asparagine, isoform B (protein) + H2O → pmet_HMR_7312 | Golgi apparatus | - | MAN1A1 or MAN1B1 or MAN1A2 | -
(No1) | 7.5075e-05 prot_P33908 [extracellular] + pmet_HMR_7312 [Golgi apparatus] → (alpha-D-mannosyl)6-beta-D-mannosyl-diacetylchitobiosyl-L-asparagine (protein) (B2) [Golgi apparatus] + mannose [Golgi apparatus] | several | - | MAN1A1 | -
(arm) | (alpha-D-mannosyl)6-beta-D-mannosyl-diacetylchitobiosyl-L-asparagine (protein) (B2) + H2O → pmet_HMR_7317 | Golgi apparatus | - | MAN1A1 or MAN1B1 or MAN1A2 | -
(No1) | 7.5075e-05 prot_P33908 [extracellular] + pmet_HMR_7317 [Golgi apparatus] → (alpha-D-mannosyl)5-beta-D-mannosyl-diacetylchitobiosyl-L-asparagine (protein) (B1) [Golgi apparatus] + mannose [Golgi apparatus] | several | - | MAN1A1 | -
(No2) | 7.5075e-05 prot_Q9UKM7 [extracellular] + pmet_HMR_7317 [Golgi apparatus] → (alpha-D-mannosyl)5-beta-D-mannosyl-diacetylchitobiosyl-L-asparagine (protein) (B1) [Golgi apparatus] + mannose [Golgi apparatus] | several | - | MAN1B1 | -
(No3) | 7.5075e-05 prot_O60476 [extracellular] + pmet_HMR_7317 [Golgi apparatus] → (alpha-D-mannosyl)5-beta-D-mannosyl-diacetylchitobiosyl-L-asparagine (protein) (B1) [Golgi apparatus] + mannose [Golgi apparatus] | several | - | MAN1A2 | -
(arm) | (alpha-D-mannosyl)6-beta-D-mannosyl-diacetylchitobiosyl-L-asparagine (protein) (B2) + H2O → pmet_HMR_7318 | Golgi apparatus | - | MAN1A1 or MAN1B1 or MAN1A2 | -
(No1) | 7.5075e-05 prot_P33908 [extracellular] + pmet_HMR_7318 [Golgi apparatus] → (alpha-D-mannosyl)5-beta-D-mannosyl-diacetylchitobiosyl-L-asparagine (protein) (B2) [Golgi apparatus] + mannose [Golgi apparatus] | several | - | MAN1A1 | -
(arm) | (alpha-D-mannosyl)5-beta-D-mannosyl-diacetylchitobiosyl-L-asparagine (protein) (B2) + H2O → pmet_HMR_7322 | Golgi apparatus | - | MAN1A1 or MAN1B1 or MAN1A2 | -
(No1) | 7.5075e-05 prot_P33908 [extracellular] + pmet_HMR_7322 [Golgi apparatus] → (alpha-D-mannosyl)4-beta-D-mannosyl-diacetylchitobiosyl-L-asparagine (protein) [Golgi apparatus] + mannose [Golgi apparatus] | several | - | MAN1A1 | -
(No2) | 7.5075e-05 prot_Q9UKM7 [extracellular] + pmet_HMR_7322 [Golgi apparatus] → (alpha-D-mannosyl)4-beta-D-mannosyl-diacetylchitobiosyl-L-asparagine (protein) [Golgi apparatus] + mannose [Golgi apparatus] | several | - | MAN1B1 | -
(No3) | 7.5075e-05 prot_O60476 [extracellular] + pmet_HMR_7322 [Golgi apparatus] → (alpha-D-mannosyl)4-beta-D-mannosyl-diacetylchitobiosyl-L-asparagine (protein) [Golgi apparatus] + mannose [Golgi apparatus] | several | - | MAN1A2 | -
(No2) | 7.5075e-05 prot_Q9UKM7 [extracellular] + pmet_HMR_7318 [Golgi apparatus] → (alpha-D-mannosyl)5-beta-D-mannosyl-diacetylchitobiosyl-L-asparagine (protein) (B2) [Golgi apparatus] + mannose [Golgi apparatus] | several | - | MAN1B1 | -
(No3) | 7.5075e-05 prot_O60476 [extracellular] + pmet_HMR_7318 [Golgi apparatus] → (alpha-D-mannosyl)5-beta-D-mannosyl-diacetylchitobiosyl-L-asparagine (protein) (B2) [Golgi apparatus] + mannose [Golgi apparatus] | several | - | MAN1A2 | -
(No2) | 7.5075e-05 prot_Q9UKM7 [extracellular] + pmet_HMR_7312 [Golgi apparatus] → (alpha-D-mannosyl)6-beta-D-mannosyl-diacetylchitobiosyl-L-asparagine (protein) (B2) [Golgi apparatus] + mannose [Golgi apparatus] | several | - | MAN1B1 | -
(No3) | 7.5075e-05 prot_O60476 [extracellular] + pmet_HMR_7312 [Golgi apparatus] → (alpha-D-mannosyl)6-beta-D-mannosyl-diacetylchitobiosyl-L-asparagine (protein) (B2) [Golgi apparatus] + mannose [Golgi apparatus] | several | - | MAN1A2 | -
(arm) | H2O + PA6 → pmet_HMR_7580 | extracellular | - | FUCA2 or FUCA1 | -
(No1) | pmet_HMR_7580 + 1.6244e-05 prot_Q9BTY2 → 6-deoxy-L-galactose + de-Fuc form of PA6 | extracellular | - | FUCA2 | -
(No2) | pmet_HMR_7580 + 1.6244e-05 prot_P04066 → 6-deoxy-L-galactose + de-Fuc form of PA6 | extracellular | - | FUCA1 | -
(arm) | H2O + PA6 → pmet_HMR_7582 | lysosome | - | FUCA2 or FUCA1 | -
(No1) | 1.6244e-05 prot_Q9BTY2 [extracellular] + pmet_HMR_7582 [lysosome] → 6-deoxy-L-galactose [lysosome] + de-Fuc form of PA6 [lysosome] | several | - | FUCA2 | -
(No1) | de-Fuc form of PA6 [lysosome] + H2O [lysosome] + 1.0684e-06 prot_P20933 [extracellular] → L-asparagine [lysosome] + de-Fuc form of PA6 (wo peptide linkage) [lysosome] | several | - | AGA | -
(No1) | de-Fuc form of PA6 (wo peptide linkage) [lysosome] + H2O [lysosome] + 0.00013175 prot_Q8NFI3 [extracellular] → de-Fuc, GlcNAc removed PA6 (wo peptide linkage) [lysosome] + N-acetylglucosamine [lysosome] | several | - | ENGASE | -
(arm) | de-Fuc, GlcNAc removed PA6 (wo peptide linkage) + 2 H2O → pmet_HMR_7576 | lysosome | - | CTSA or NEU3 or GLB1 or NEU1 | -
(No1) | pmet_HMR_7576 [lysosome] + 1.5632e-07 prot_P10619 [extracellular] → l2n2m2mn [lysosome] + 2 N-acetylneuraminate [lysosome] | several | - | CTSA | -
(No1) | 2 H2O [lysosome] + l2n2m2mn [lysosome] + 1.5632e-07 prot_P16278 [extracellular] + 1.5632e-07 prot_P10619 [extracellular] + 1.5632e-07 prot_Q99519 [extracellular] + 1.5632e-07 prot_P34059 [extracellular] → 2 galactose [lysosome] + n2m2mn [lysosome] | several | - | CTSA and GALNS and GLB1 and NEU1 | -
(arm) | 2 H2O + n2m2mn → pmet_HMR_7578 | lysosome | - | HEXB or HEXD or HEXA | -
(No1) | 2.0032e-07 prot_P07686 [extracellular] + pmet_HMR_7578 [lysosome] → (alpha-D-mannosyl)2-beta-D-mannosyl-N-acetylglucosamine [lysosome] + 2 N-acetylglucosamine [lysosome] | several | - | HEXB | -
(arm) | (alpha-D-mannosyl)2-beta-D-mannosyl-N-acetylglucosamine + 2 H2O → pmet_HMR_7428 | lysosome | - | MAN2B2 or MAN2B1 or MAN2C1 | -
(No1) | pmet_HMR_7428 [lysosome] + 1.294e-05 prot_Q9Y2E5 [extracellular] → beta-1,4-mannose-N-acetylglucosamine [lysosome] + 2 mannose [lysosome] | several | - | MAN2B2 | -
(No1) | beta-1,4-mannose-N-acetylglucosamine [lysosome] + H2O [lysosome] + 5.9186e-06 prot_O00462 [extracellular] → mannose [lysosome] + N-acetylglucosamine [lysosome] | several | - | MANBA | -
(No2) | pmet_HMR_7428 [lysosome] + 1.294e-05 prot_O00754 [extracellular] → beta-1,4-mannose-N-acetylglucosamine [lysosome] + 2 mannose [lysosome] | several | - | MAN2B1 | -
(No3) | pmet_HMR_7428 [lysosome] + 1.294e-05 prot_Q9NTJ4 [extracellular] → beta-1,4-mannose-N-acetylglucosamine [lysosome] + 2 mannose [lysosome] | several | - | MAN2C1 | -
(No2) | 2.0032e-07 prot_Q8WVB3 [extracellular] + pmet_HMR_7578 [lysosome] → (alpha-D-mannosyl)2-beta-D-mannosyl-N-acetylglucosamine [lysosome] + 2 N-acetylglucosamine [lysosome] | several | - | HEXD | -
(No3) | 2.0032e-07 prot_P06865 [extracellular] + pmet_HMR_7578 [lysosome] → (alpha-D-mannosyl)2-beta-D-mannosyl-N-acetylglucosamine [lysosome] + 2 N-acetylglucosamine [lysosome] | several | - | HEXA | -
(No2) | pmet_HMR_7576 [lysosome] + 1.2077e-05 prot_Q9UQ49 [extracellular] → l2n2m2mn [lysosome] + 2 N-acetylneuraminate [lysosome] | several | - | NEU3 | -
(No3) | 1.9069e-06 prot_P16278 [extracellular] + pmet_HMR_7576 [lysosome] → l2n2m2mn [lysosome] + 2 N-acetylneuraminate [lysosome] | several | - | GLB1 | -
(No4) | pmet_HMR_7576 [lysosome] + 1.2077e-05 prot_Q99519 [extracellular] → l2n2m2mn [lysosome] + 2 N-acetylneuraminate [lysosome] | several | - | NEU1 | -
(No2) | 1.6244e-05 prot_P04066 [extracellular] + pmet_HMR_7582 [lysosome] → 6-deoxy-L-galactose [lysosome] + de-Fuc form of PA6 [lysosome] | several | - | FUCA1 | -
(No1) | H2O [lysosome] + n2m2nmasn [lysosome] + 1.0684e-06 prot_P20933 [extracellular] → L-asparagine [lysosome] + n2m2nm [lysosome] | several | - | AGA | -
(No1) | H2O [lysosome] + n2m2nm [lysosome] + 0.00013175 prot_Q8NFI3 [extracellular] → n2m2nmn [lysosome] + N-acetylglucosamine [lysosome] | several | - | ENGASE | -
(arm) | 3 H2O + n2m2nmn → pmet_HMR_7587 | lysosome | - | HEXB or HEXD or HEXA | -
(No1) | 2.0032e-07 prot_P07686 [extracellular] + pmet_HMR_7587 [lysosome] → (alpha-D-mannosyl)2-beta-D-mannosyl-N-acetylglucosamine [lysosome] + 3 N-acetylglucosamine [lysosome] | several | - | HEXB | -
(No2) | 2.0032e-07 prot_Q8WVB3 [extracellular] + pmet_HMR_7587 [lysosome] → (alpha-D-mannosyl)2-beta-D-mannosyl-N-acetylglucosamine [lysosome] + 3 N-acetylglucosamine [lysosome] | several | - | HEXD | -
(No3) | 2.0032e-07 prot_P06865 [extracellular] + pmet_HMR_7587 [lysosome] → (alpha-D-mannosyl)2-beta-D-mannosyl-N-acetylglucosamine [lysosome] + 3 N-acetylglucosamine [lysosome] | several | - | HEXA | -
HMR 7255 | dehydrodolichol-diphosphate → dolichyl-diphosphate | cytosol | - | - | -
(No1) | dolichyl-diphosphate [cytosol] + H2O [cytosol] + 1.1574e-06 prot_Q86YN1 [extracellular] → dolichyl-phosphate [cytosol] + Pi [cytosol] | several | - | DOLPP1 | -
Dolichyl-Diphosphooligosaccharide:Protein-L-Asparagine Oligopolysaccharidotransferase (Uterus) | L-asparagine + 0.1 (Alpha-D-Glucosyl)3-(Alpha-D-Mannosyl)8-Beta-D-Mannosyl-Diacetylchitobiosyldiphosphodolichol, Human Uterine Homolog → (alpha-D-Glucosyl)3-(alpha-D-mannosyl)8-beta-D-mannosyl-diacetylchitobiosyl-L-asparagine (protein) + H+ + 0.1 Dolichol Diphosphate, Human Uterine Homolog | endoplasmic reticulum | 2.4.1.119 | RPN2 and DAD1 and RPN1 and DDOST | -
Dolichyl-Diphosphate Phosphohydrolase, Human (Uterus) (No1) | H2O [endoplasmic reticulum] + 0.1 Dolichol Diphosphate, Human Uterine Homolog [endoplasmic reticulum] + 1.1574e-06 prot_Q86YN1 [extracellular] → H+ [endoplasmic reticulum] + Pi [endoplasmic reticulum] + 0.1 Dolichyl Phosphate [endoplasmic reticulum] | several | - | DOLPP1 | -
Dolichyl-Phosphate-Glucose-Glycolipid Alpha-Glucosyltransferase (Uterus) (No1) | H2O [endoplasmic reticulum] + 0.1 Dolichyl Phosphate [endoplasmic reticulum] + 5.0875e-08 prot_Q5BKT4 [extracellular] → Pi [endoplasmic reticulum] + 0.1 Dolichol, Human Uterine Homolog [endoplasmic reticulum] | several | - | ALG10 | -
Dolichol Diffusion, Human (Uterus) | 0.1 Dolichol, Human Uterine Homolog [endoplasmic reticulum] → 0.1 Dolichol, Human Uterine Homolog [cytosol] | several | 3.6.1.43 | - | -
Dolichol Kinase, Human (Uterus) | CTP + 0.1 Dolichol, Human Uterine Homolog → CDP + H+ + 0.1 Dolichyl Phosphate | cytosol | 2.7.1.108 | - | -
Dolichyl-Phosphate-Mannose-Glycolipid Alpha-Mannosyltransferase (Uterus) (No1) | GDP-mannose [cytosol] + 0.1 Dolichyl Phosphate [cytosol] + 95.7854 prot_Q9BV10 [extracellular] → GDP [cytosol] + 0.1 Dolichyl Phosphate D-Mannose, Human Uterine Homolog [cytosol] | several | - | ALG12 | -
Dolichol-Phosphate Mannose Flippase (Uterus) | 0.1 Dolichyl Phosphate D-Mannose, Human Uterine Homolog [cytosol] → 0.1 Dolichyl Phosphate D-Mannose, Human Uterine Homolog [endoplasmic reticulum] | several | 3.1.4.48 | - | -
Dolichol-Phosphate Phosphohydrolase, Human (Uterus) | 0.1 Dolichyl Phosphate D-Mannose, Human Uterine Homolog + 0.1 (Alpha-D-Mannosyl)4-Beta-D-Mannosyl-Diacetylchitobiosyldiphosphodolichol, Human Uterine Homolog → H+ + 0.1 Dolichyl Phosphate + 0.1 (Alpha-D-Mannosyl)5-Beta-D-Mannosyl-Diacetylchitobiosyldiphosphodolichol, Human Uterine Homolog | endoplasmic reticulum | 3.1.3.51 | - | -
Dolichyl-Phosphate D-Mannosyltransferase (Uterus) (No1) | 0.1 Dolichyl Phosphate D-Mannose, Human Uterine Homolog [endoplasmic reticulum] + 0.1 (Alpha-D-Mannosyl)5-Beta-D-Mannosyl-Diacetylchitobiosyldiphosphodolichol, Human Uterine Homolog [endoplasmic reticulum] + 95.7854 prot_O60762 [extracellular] + 95.7854 prot_O94777 [extracellular] + 95.7854 prot_Q9P2X0 [extracellular] → H+ [endoplasmic reticulum] + 0.1 Dolichyl Phosphate [endoplasmic reticulum] + 0.1 (Alpha-D-Mannosyl)6-Beta-D-Mannosyl-Diacetylchitobiosyldiphosphodolichol, Human Uterine Homolog [endoplasmic reticulum] | several | - | DPM1 and DPM2 and DPM3 | -
Dolichyl-Phosphate-Mannose-Glycolipid Alpha-Mannosyltransferase (Uterus) (No1) | 0.1 Dolichyl Phosphate D-Mannose, Human Uterine Homolog [endoplasmic reticulum] + 0.1 (Alpha-D-Mannosyl)6-Beta-D-Mannosyl-Diacetylchitobiosyldiphosphodolichol, Human Uterine Homolog [endoplasmic reticulum] + 5.0875e-08 prot_Q92685 [extracellular] → H+ [endoplasmic reticulum] + 0.1 Dolichyl Phosphate [endoplasmic reticulum] + 0.1 (Alpha-D-Mannosyl)7-Beta-D-Mannosyl-Diacetylchitobiosyldiphosphodolichol, Human Uterine Homolog [endoplasmic reticulum] | several | - | ALG3 | -
Dolichyl-Phosphate-Mannose-Glycolipid Alpha-Mannosyltransferase (Uterus) | 0.1 Dolichyl Phosphate D-Mannose, Human Uterine Homolog + 0.1 (Alpha-D-Mannosyl)7-Beta-D-Mannosyl-Diacetylchitobiosyldiphosphodolichol, Human Uterine Homolog → H+ + 0.1 Dolichyl Phosphate + 0.1 (Alpha-D-Mannosyl)8-Beta-D-Mannosyl-Diacetylchitobiosyldiphosphodolichol, Human Uterine Homolog | endoplasmic reticulum | 2.4.1.130 | - | -
Dolichol Phosphate Flippase (Uterus) | 0.1 Dolichyl Beta-D-Glucosyl Phosphate, Human Uterine Homolog + 0.1 (Alpha-D-Mannosyl)8-Beta-D-Mannosyl-Diacetylchitobiosyldiphosphodolichol, Human Uterine Homolog → H+ + 0.1 Dolichyl Phosphate + 0.1 Alpha-D-Glucosyl-(Alpha-D-Mannosyl)8-Beta-D-Mannosyl-Diacetylchitobiosyldiphosphodolichol, Human Uterine Homolog | endoplasmic reticulum | - | - | -
Dolichyl-Phosphate-Glucose-Glycolipid Alpha-Glucosyltransferase (Uterus) (No1) | 0.1 Dolichyl Beta-D-Glucosyl Phosphate, Human Uterine Homolog [endoplasmic reticulum] + 0.1 Alpha-D-Glucosyl-(Alpha-D-Mannosyl)8-Beta-D-Mannosyl-Diacetylchitobiosyldiphosphodolichol, Human Uterine Homolog [endoplasmic reticulum] + 5.0875e-08 prot_Q9Y672 [extracellular] → H+ [endoplasmic reticulum] + 0.1 Dolichyl Phosphate [endoplasmic reticulum] + 0.1 (Alpha-D-Glucosyl)2-(Alpha-D-Mannosyl)8-Beta-D-Mannosyl-Diacetylchitobiosyldiphosphodolichol, Human Uterine Homolog [endoplasmic reticulum] | several | - | ALG6 | -
Dolichyl-Phosphate-Glucose-Glycolipid Alpha-Glucosyltransferase (Uterus) (No1) | 0.1 Dolichyl Beta-D-Glucosyl Phosphate, Human Uterine Homolog [endoplasmic reticulum] + 0.1 (Alpha-D-Glucosyl)2-(Alpha-D-Mannosyl)8-Beta-D-Mannosyl-Diacetylchitobiosyldiphosphodolichol, Human Uterine Homolog [endoplasmic reticulum] + 5.0875e-08 prot_Q9BVK2 [extracellular] → H+ [endoplasmic reticulum] + 0.1 Dolichyl Phosphate [endoplasmic reticulum] + 0.1 (Alpha-D-Glucosyl)3-(Alpha-D-Mannosyl)8-Beta-D-Mannosyl-Diacetylchitobiosyldiphosphodolichol, Human Uterine Homolog [endoplasmic reticulum] | several | - | ALG8 | -
UDP-GlcNac:Dolichol-Phosphate GlcNac Phosphotransferase (Uterus) (No1) | UDP-N-acetylglucosamine [cytosol] + 0.1 Dolichyl Phosphate [cytosol] + 0.00017921 prot_Q9H3H5 [extracellular] → UMP [cytosol] + 0.1 N-Acetyl-D-Glucosaminyldiphosphodolichol, Human Uterine Homolog [cytosol] | several | - | DPAGT1 | -
UDP-GlcNac:N-Acetyl-D-Glucosaminyl Diphosphodolichol N-Acetyl-D-Glucosaminyltransferase (Uterus) | UDP-N-acetylglucosamine + 0.1 N-Acetyl-D-Glucosaminyldiphosphodolichol, Human Uterine Homolog → H+ + UDP + 0.1 N,N-Diacetylchitobiosyldiphosphodolichol, Human Uterine Homolog | cytosol | 2.4.1.141 | - | -
GDPmannose:Chitobiosyldiphosphodolichol Beta-D-Mannosyltransferase (Uterus) (No1) | GDP-mannose [cytosol] + 0.1 N,N-Diacetylchitobiosyldiphosphodolichol, Human Uterine Homolog [cytosol] + 95.7854 prot_Q9BT22 [extracellular] → GDP [cytosol] + H+ [cytosol] + 0.1 Beta-D-Mannosyldiacetylchitobiosyldiphosphodolichol, Human Uterine Homolog [cytosol] | several | - | ALG1 | -
Glycolipid 1, 3-Alpha-D-Mannosyltransferase (Uterus) (No1) | GDP-mannose [cytosol] + 0.1 Beta-D-Mannosyldiacetylchitobiosyldiphosphodolichol, Human Uterine Homolog [cytosol] + 95.7854 prot_Q9H553 [extracellular] → GDP [cytosol] + H+ [cytosol] + 0.1 Alpha-D-Mannosyl-Beta-D-Mannosyl-Diacylchitobiosyldiphosphodolichol, Human Uterine Homolog [cytosol] | several | - | ALG2 | -
Glycolipid 1, 6-Alpha-D-Mannosyltransferase (Uterus) | GDP-mannose + 0.1 Alpha-D-Mannosyl-Beta-D-Mannosyl-Diacylchitobiosyldiphosphodolichol, Human Uterine Homolog → GDP + H+ + 0.1 (Alpha-D-Mannosyl)2-Beta-D-Mannosyl-Diacetylchitobiosyldiphosphodolichol, Human Uterine Homolog | cytosol | 2.4.1.38 | - | -
Glycolipid 1, 2-Alpha-D-Mannosyltransferase (Uterus) | GDP-mannose + 0.1 (Alpha-D-Mannosyl)2-Beta-D-Mannosyl-Diacetylchitobiosyldiphosphodolichol, Human Uterine Homolog → GDP + H+ + 0.1 (Alpha-D-Mannosyl)3-Beta-D-Mannosyl-Diacetylchitodiphosphodolichol, Human Uterine Homolog | cytosol | 2.4.1.131 | - | -
Glycolipid 1, 2-Alpha-D-Mannosyltransferase (Uterus) | GDP-mannose + 0.1 (Alpha-D-Mannosyl)3-Beta-D-Mannosyl-Diacetylchitodiphosphodolichol, Human Uterine Homolog → GDP + H+ + 0.1 (Alpha-D-Mannosyl)4-Beta-D-Mannosyl-Diacetylchitobiosyldiphosphodolichol, Human Uterine Homolog | cytosol | 2.4.1.131 | - | -
Transport of (Alpha-D-Mannosyl)4-Beta-D-Mannosyl-Diacetylchitobiosyldiphosphodolichol Flippase | (Alpha-D-Mannosyl)4-Beta-D-Mannosyl-Diacetylchitobiosyldiphosphodolichol, Human Uterine Homolog [cytosol] → (Alpha-D-Mannosyl)4-Beta-D-Mannosyl-Diacetylchitobiosyldiphosphodolichol, Human Uterine Homolog [endoplasmic reticulum] | several | - | - | -
UDPglucose:Dolichyl-Phosphate Beta-D-Glucosyltransferase (Uterus) (No1) | UDP-glucose [cytosol] + 0.1 Dolichyl Phosphate [cytosol] + 3.858e-06 prot_Q9Y673 [extracellular] → UDP [cytosol] + 0.1 Dolichyl Beta-D-Glucosyl Phosphate, Human Uterine Homolog [cytosol] | several | - | ALG5 | -
Dolichyl Beta-D-Glucosyl Phosphate Flippase (Uterus) | 0.1 Dolichyl Beta-D-Glucosyl Phosphate, Human Uterine Homolog [cytosol] → 0.1 Dolichyl Beta-D-Glucosyl Phosphate, Human Uterine Homolog [endoplasmic reticulum] | several | - | - | -
Dolichol Diffusion, Human (Uterus) (reversible) | 0.1 Dolichol, Human Uterine Homolog [cytosol] → 0.1 Dolichol, Human Uterine Homolog [endoplasmic reticulum] | several | 3.6.1.43 | - | -
(arm) | PPi + trans,trans,cis-geranyl-geranyl-pp → pmet_HMR_1532 | cytosol | - | GGPS1 or FDPS | -
(No1) | pmet_HMR_1532 [cytosol] + 2.8935e-08 prot_O95749 [extracellular] → dimethylallyl-PP [cytosol] + farnesyl-PP [cytosol] | several | - | GGPS1 | -
(reversible) (arm) | dimethylallyl-PP + farnesyl-PP → pmet_HMR_1532_REV | cytosol | - | GGPS1 or FDPS | -
(reversible) (No1) | 2.8935e-08 prot_O95749 [extracellular] + pmet_HMR_1532_REV [cytosol] → PPi [cytosol] + trans,trans,cis-geranyl-geranyl-pp [cytosol] | several | - | GGPS1 | -
(No1) | isopentenyl-pPP [cytosol] + 17.6 trans,trans,cis-geranyl-geranyl-pp [cytosol] + 2.8935e-08 prot_Q86SQ9 [extracellular] → 0.1 dehydrodolichol-diphosphate [cytosol] + 17.6 PPi [cytosol] | several | - | DHDDS | -
(reversible) (No2) | 0.00024428 prot_P14324 [extracellular] + pmet_HMR_1532_REV [cytosol] → PPi [cytosol] + trans,trans,cis-geranyl-geranyl-pp [cytosol] | several | - | FDPS | -
(No2) | pmet_HMR_1532 [cytosol] + 0.00024428 prot_P14324 [extracellular] → dimethylallyl-PP [cytosol] + farnesyl-PP [cytosol] | several | - | FDPS | -

Subsystem: N-glycan metabolism